Glycine, serine and threonine metabolism in an organism or community that the file does not name
Subsystem of P1_B3 (Mvgnu/glyclact), a genome-scale metabolic model of an organism or community that the file does not name. It holds 6 reactions and 6 genes.
The model file names no subsystems; reactions are grouped by the subsystem or pathway that their identifiers have in BiGG, VMH, KEGG or MetaCyc, so a group may be only a fragment of its pathway.

- Glycine + H+ + Succinyl-CoA <-> 5-Amino-4-oxopentanoate + CO2 + CoA in the cytosol. ALAS, no gene assigned.
- Choline + NADP+ -> Betaine aldehyde + H+ + NADPH in the cytosol. CHOLD3, encoded by BBFJKGGH_02153.
- Betaine aldehyde + H2O + NAD+ -> Glycine betaine + 2 H+ + NADH in the cytosol. Betaine-aldehyde dehydrogenase (EC 1.2.1.8), encoded by BBFJKGGH_04453. Rhea 15305, 15306; KEGG R02565; MetaNetX MNXR96237.
- L-2,4-Diaminobutanoate + 2-Oxoglutarate + H+ -> L-Aspartate 4-semialdehyde + L-Glutamate in the cytosol. DABAAT (EC 2.6.1.76), encoded by BBFJKGGH_03412. Rhea 11160, 11161; KEGG R06977; MetaNetX MNXR97074.
- Glycine + H+ + Lipoylprotein S2X -> S Aminomethyldihydrolipoylprotein CH6NS2X + CO2 in the cytosol. Glycine-cleavage complex (EC 1.4.4.2), encoded by BBFJKGGH_03835 or BBFJKGGH_03837. KEGG R03425; MetaNetX MNXR100067.
- L-Serine <-> D-Serine in the cytosol. Serine racemase (EC 5.1.1.10, 5.1.1.18), encoded by BBFJKGGH_02319. Rhea 10980, 10981; KEGG R00589; MetaNetX MNXR104348.